A KEGG organism pathway
Organism: Rhodoferax sp. BAB1 (Prokaryotes > Bacteria > Betaproteobacteria > Rhodoferax)
Derived from the reference map by orthology, which does not show that the pathway is active here.
Only part of this genome's gene assignments is listed here.

Reaction sequence 1
1. L-Glutamate => N-Acetyl-L-glutamate. Acetyl-CoA + L-Glutamate <=> CoA + N-Acetyl-L-glutamate (R00259, EC 2.3.1.1). Catalysed by glutamate N-acetyltransferase / amino-acid N-acetyltransferase: argJ (HTY51_13380); amino-acid N-acetyltransferase: argA (HTY51_07895).
2. N-Acetyl-L-glutamate => N-Acetyl-L-glutamate 5-phosphate. ATP + N-Acetyl-L-glutamate <=> ADP + N-Acetyl-L-glutamate 5-phosphate (R02649, EC 2.7.2.8). Catalysed by acetylglutamate kinase: argB (HTY51_14305).
3. N-Acetyl-L-glutamate 5-phosphate => N-Acetyl-L-glutamate 5-semialdehyde. N-Acetyl-L-glutamate 5-semialdehyde + Orthophosphate + NADP+ <=> N-Acetyl-L-glutamate 5-phosphate + NADPH + H+ (R03443, EC 1.2.1.38). Catalysed by N-acetyl-gamma-glutamyl-phosphate reductase: argC (HTY51_16960).
4. N-Acetyl-L-glutamate 5-semialdehyde => N-Acetylornithine. N-Acetylornithine + 2-Oxoglutarate <=> N-Acetyl-L-glutamate 5-semialdehyde + L-Glutamate (R02283, EC 2.6.1.11). Catalysed by acetylornithine/N-succinyldiaminopimelate aminotransferase: HTY51_10285.
5. N-Acetylornithine <=> L-Ornithine. N-Acetylornithine + L-Glutamate <=> L-Ornithine + N-Acetyl-L-glutamate (R02282, EC 2.3.1.35). Catalysed by glutamate N-acetyltransferase / amino-acid N-acetyltransferase: argJ.

Reaction sequence 2
1. Carbamoyl phosphate + L-Ornithine => L-Citrulline. Carbamoyl phosphate + L-Ornithine <=> Orthophosphate + L-Citrulline (R01398, EC 2.1.3.3). Catalysed by ornithine carbamoyltransferase: argF (HTY51_10290).
2. L-Citrulline + L-Aspartate => N-(L-Arginino)succinate. ATP + L-Citrulline + L-Aspartate <=> AMP + Diphosphate + N-(L-Arginino)succinate (R01954, EC 6.3.4.5). Catalysed by argininosuccinate synthase: argG (HTY51_12060).
3. N-(L-Arginino)succinate => L-Arginine + Fumarate. N-(L-Arginino)succinate <=> Fumarate + L-Arginine (R01086, EC 4.3.2.1). Catalysed by argininosuccinate lyase: argH (HTY51_11845).

Reaction sequence 3 (genes listed for only part of it)
1. Ammonia => L-Glutamine. ATP + L-Glutamate + Ammonia <=> ADP + Orthophosphate + L-Glutamine (R00253, EC 6.3.1.2). Catalysed by glutamine synthetase: glnA (HTY51_04825).
2. L-Glutamine => Carbamoyl phosphate. 2 ATP + L-Glutamine + HCO3- + H2O <=> 2 ADP + Orthophosphate + L-Glutamate + Carbamoyl phosphate (R00575, EC 6.3.5.5). Catalysed by carbamoyl-phosphate synthase large subunit: carB (HTY51_05790); carbamoyl-phosphate synthase small subunit: carA (HTY51_05785).
3. Carbamoyl phosphate => L-Citrulline. Reaction R01398 (argF), as in step 1 of reaction sequence 2.
4. L-Citrulline => N-(L-Arginino)succinate. Reaction R01954 (argG), as in step 2 of reaction sequence 2.
5. N-(L-Arginino)succinate => L-Arginine. Reaction R01086 (argH), as in step 3 of reaction sequence 2.
6. L-Arginine => CO2 + Ammonia. Reaction R13308.

Further reactions
L-Arginine => L-Ornithine + Urea. L-Arginine + H2O <=> L-Ornithine + Urea (R00551, EC 3.5.3.1). Catalysed by arginase: rocF (HTY51_15270).
L-Glutamine => Ammonia. L-Glutamine + H2O <=> L-Glutamate + Ammonia (R00256, EC 6.3.5.5). Catalysed by carbamoyl-phosphate synthase large subunit: carB; carbamoyl-phosphate synthase small subunit: carA.
Urea-1-carboxylate => CO2. Urea-1-carboxylate + H2O <=> 2 CO2 + 2 Ammonia (R00005, EC 3.5.1.54). Catalysed by allophanate hydrolase: atzF (HTY51_13050).
Urea => Ammonia + HCO3-. Urea + 2 H2O <=> HCO3- + 2 Ammonia (R13420, EC 3.5.1.5). Catalysed by urease subunit alpha: ureC (HTY51_13210); urease subunit beta: HTY51_13205.
2-Oxoglutarate => L-Glutamate. L-Alanine + 2-Oxoglutarate <=> Pyruvate + L-Glutamate (R00258, EC 2.6.1.2). Catalysed by alanine-synthesizing transaminase: HTY51_09075.

This pathway is Arginine biosynthesis - Rhodoferax sp. BAB1.
KEGG pathway rhob00220
Class: Metabolism > Amino acid metabolism

Modules complete in this genome
Ornithine biosynthesis, glutamate => ornithine (M00028)
Arginine biosynthesis, ornithine => arginine (M00844)
